# Cardiolipin Biosynthesis CL(i-13:0/i-15:0/i-24:0/a-21:0)[rac] (PW598626)

Organism: Bos taurus
Category: Metabolic
Propagated by homology from PW449577

## Reactions among these elements
1. Dihydroxyacetone phosphate + NADH => Glycerol 3-phosphate + NAD; catalysed by Glycerol-3-phosphate dehydrogenase [NAD(+)], cytoplasmic (GPD1)
2. Isotridecanoyl-CoA + Glycerol 3-phosphate => Coenzyme A + LysoPA(i-13:0/0:0); catalysed by Glycerol-3-phosphate acyltransferase
3. LysoPA(i-13:0/0:0) + Isopentadecanoyl-CoA => PA(i-13:0/i-15:0) + Coenzyme A; catalysed by 1-Acyl-sn-glycerol-3-phosphate acyltransferase epsilon
4. Cytidine triphosphate + PA(i-13:0/i-15:0) => Pyrophosphate + CDP-DG(i-13:0/i-15:0); catalysed by Phosphatidate cytidylyltransferase 2
5. CDP-DG(i-13:0/i-15:0) + Glycerol 3-phosphate => PGP(i-13:0/i-15:0) + Cytidine monophosphate; catalysed by CDP-diacylglycerol--glycerol-3-phosphate 3-phosphatidyltransferase, mitochondrial

## Proteins
Glycerol-3-phosphate dehydrogenase [NAD(+)], cytoplasmic (GPD1, Q5EA88); Glycerol-3-phosphate dehydrogenase [NAD(+)], cytoplasmic (GPD1, Q2HJE6); Phosphatidate cytidylyltransferase 2 (CDS2, A0JNC1); CDP-diacylglycerol--glycerol-3-phosphate 3-phosphatidyltransferase, mitochondrial (PGS1, Q2KJ28); Glycerol-3-phosphate acyltransferase; 1-Acyl-sn-glycerol-3-phosphate acyltransferase epsilon; Phosphatidylglycerophosphatase and protein-tyrosine phosphatase 1; Cardiolipin synthase

## Genes in the diagram
GPAM, AGPAT4, PTPMT1, CRLS1

## Metabolites
CDP-DG(i-13:0/i-15:0); CDP-DG(i-24:0/a-21:0); Coenzyme A; Cytidine monophosphate; Cytidine triphosphate; Dihydroxyacetone phosphate; Glycerol 3-phosphate; Hydrogen Ion; Isopentadecanoyl-CoA; Isotridecanoyl-CoA; LysoPA(i-13:0/0:0); NAD; NADH; PA(i-13:0/i-15:0); PG(16:0/16:0); PGP(i-13:0/i-15:0); Phosphate; Pyrophosphate; Water

## Description
Cardiolipin (CL) is an important component of the inner mitochondrial membrane where it constitutes about 20% of the total lipid composition. It is essential for the optimal function of numerous enzymes that are involved in mitochondrial energy metabolism (Wikipedia). Cardiolipin biosynthesis occurs mainly in the mitochondria, but there also exists an alternative synthesis route for CDP-diacylglycerol that takes place in the endoplasmic reticulum. This second route may supplement this pathway. All membrane-localized enzymes are coloured dark green in the image. First, dihydroxyacetone phosphate (or glycerone phosphate) from glycolysis is used by the cytosolic enzyme glycerol-3-phosphate dehydrogenase [NAD(+)] to synthesize sn-glycerol 3-phosphate. Second, the mitochondrial outer membrane enzyme glycerol-3-phosphate acyltransferase esterifies an acyl-group to the sn-1 position of sn-glycerol 3-phosphate to form 1-acyl-sn-glycerol 3-phosphate (lysophosphatidic acid or LPA). Third, the enzyme 1-acyl-sn-glycerol-3-phosphate acyltransferase converts LPA into phosphatidic acid (PA or 1,2-diacyl-sn-glycerol 3-phosphate) by esterifying an acyl-group to the sn-2 position of the glycerol backbone. PA is then transferred to the inner mitochondrial membrane to continue cardiolipin synthesis. Fourth, magnesium-dependent phosphatidate cytidylyltransferase catalyzes the conversion of PA into CDP-diacylglycerol. Fifth, CDP-diacylglycerol--glycerol-3-phosphate 3-phosphatidyltransferase synthesizes phosphatidylglycerophosphate (PGP). Sixth, phosphatidylglycerophosphatase and protein-tyrosine phosphatase dephosphorylates PGP to form phosphatidylglycerol (PG). Last, cardiolipin synthase catalyzes the synthesis of cardiolipin by transferring a phosphatidyl group from a second CDP-diacylglycerol to PG. It requires a divalent metal cation cofactor.